Alternate Carbon Metabolism in Bacillus subtilis subsp. subtilis str. 168
Subsystem of bxh1_transposed_filled_constrained (YahyaFarooqi/AntiGEM), a genome-scale metabolic model of Bacillus subtilis subsp. subtilis str. 168. It holds 5 reactions and 4 genes.
The model file names no subsystems; reactions are grouped by the subsystem or pathway that their identifiers have in BiGG, VMH, KEGG or MetaCyc, so a group may be only a fragment of its pathway.

1. Glycerol kinase, EC 2.7.1.30
   ATP + Glycerol -> ADP + Glycerol 3-phosphate + H+  (cytosol)
   Genes: glpK [BSU09290]

2. Phosphopentomutase, EC 5.4.2.7, 5.4.2.2
   Alpha-D-Ribose 1-phosphate <-> Alpha-D-Ribose 5-phosphate  (cytosol)
   Genes: deoB [BSU23500]

3. Phosphopentomutase 2 (deoxyribose), EC 5.4.2.7
   2-Deoxy-D-ribose 1-phosphate <-> 2-Deoxy-D-ribose 5-phosphate  (cytosol)
   Genes: deoB [BSU23500]

4. Deoxyribose-phosphate aldolase, EC 4.1.2.4
   2-Deoxy-D-ribose 5-phosphate <-> Acetaldehyde + Glyceraldehyde 3-phosphate  (cytosol)
   Genes: deoC [BSU39420]

5. Phosphoglucomutase, EC 5.4.2.2, 5.4.2.8, 5.4.2.5
   D-Glucose 1-phosphate <-> D-Glucose 6-phosphate  (cytosol)
   Genes: glmM [BSU01770]

Genes: glpK, deoC, deoB, glmM